158847.0 (lanl/friendlyNets): Citrate cycle (TCA cycle)
Organism: Megamonas hypermegale
8 reactions and 12 genes.
The model file names no subsystems; reactions are grouped by the subsystem or pathway that their identifiers have in BiGG, VMH, KEGG or MetaCyc, so a group may be only a fragment of its pathway.

1. Pyruvate:carbon-dioxide ligase (ADP-forming), EC 6.4.1.1
   ATP + Pyruvate + H2CO3 => ADP + Phosphate + Oxaloacetate + H+  (cytosol)
   Genes: SNU98946.1

2. (S)-malate:NAD+ oxidoreductase, EC 1.1.1.299, 1.1.1.37
   L-Malate + NAD <=> NADH + Oxaloacetate + H+  (cytosol)
   Genes: SNV01119.1

3. acetyl-CoA:oxaloacetate C-acetyltransferase (thioester-hydrolysing), EC 2.3.3.1, 2.3.3.16, 2.3.3.3
   H2O + Acetyl-CoA + Oxaloacetate => CoA + H+ + Citrate  (cytosol)
   Genes: SNV03510.1

4. citrate hydro-lyase (cis-aconitate-forming), EC 4.2.1.3, 4.2.1.4
   Citrate <=> H2O + cis-Aconitate  (cytosol)
   Genes: SNV03506.1

5. isocitrate hydro-lyase (cis-aconitate-forming), EC 4.2.1.3
   Isocitrate <=> cis-Aconitate + H2O  (cytosol)
   Genes: SNV03506.1

6. Succinate:CoA ligase (ADP-forming), EC 6.2.1.5
   ATP + CoA + Succinate => Succinyl-CoA + ADP + Phosphate  (cytosol)
   Genes: SNU94252.1 and SNU94248.1

7. (S)-malate hydro-lyase (fumarate-forming), EC 4.2.1.2
   L-Malate <=> H2O + Fumarate  (cytosol)
   Genes: SNU99280.1 or SNU99274.1

8. 2-oxoglutarate:ferredoxin oxidoreductase (decarboxylating), EC 1.2.7.3
   CoA + 2-Oxoglutarate + 2 Oxidizedferredoxin => CO2 + H+ + Succinyl-CoA + 2 Reducedferredoxin  (cytosol)
   Genes: SNV04222.1 or SNV04209.1 or SNV04229.1 or SNV04215.1

Genes: SNU98946.1, SNV01119.1, SNU94252.1, SNU94248.1, SNU99280.1, SNU99274.1, SNV03506.1, SNV03510.1, SNV04222.1, SNV04209.1, SNV04229.1, SNV04215.1